Carbon fixation pathways in prokaryotes in Azospira oryzae (strain ATCC BAA-33 / DSM 13638 / PS)
Subsystem of Path2Models BMID000000140236, a genome-scale metabolic model of Azospira oryzae (strain ATCC BAA-33 / DSM 13638 / PS). It holds 31 reactions and 71 genes.
The model assigns no subsystems; reactions are grouped by the KEGG pathway of their KEGG reaction, so a group may be only a fragment of its pathway. Arrows are two-way because the pipeline did not curate directions.

reaction | equation | compartment | EC | gene rule | PMID
Succinate:CoA ligase (ADP-forming) | ADP + phosphate + succinyl-CoA(5-) ⇌ CoA + succinate(2-) + ATP | intracellular | 6.2.1.4, 6.2.1.5 | Dsui_1445 or Dsui_1446 | -
Succinate:(acceptor) oxidoreductase | H(+) + succinate(2-) + FAD ⇌ H(+) + FADH2 + fumarate(2-) | intracellular | 1.3.5.1, 1.3.99.1 | Dsui_2211 or Dsui_2212 or Dsui_2213 or Dsui_2214 | -
(S)-malate hydro-lyase (fumarate-forming) | H2O + fumarate(2-) ⇌ (S)-malate | intracellular | 4.2.1.2 | Dsui_0926 or Dsui_2001 or MetaCyc_GHAS_926_MONOMER | -
(S)-malate:NAD+ oxidoreductase | H(+) + NADH(2-) + oxaloacetate ⇌ NAD(+) + (S)-malate | intracellular | 1.1.1.299, 1.1.1.37, 1.1.1.38 | Dsui_2209 | -
succinyl-CoA:malate CoA-transferase | succinyl-CoA(5-) + (S)-malate ⇌ (S)-malyl-CoA + succinate(2-) | intracellular | 2.8.3.- | Dsui_1445 or Dsui_1446 | -
(3S)-3-carboxy-3-hydroxypropanoyl-CoA glyoxylate-lyase (acetyl-CoA-forming) | acetyl-CoA(4-) + glyoxylate ⇌ (S)-malyl-CoA | intracellular | 4.1.3.24 | - | -
(S)-3-Hydroxybutanoyl-CoA:NAD+ oxidoreductase | H(+) + NADH(2-) + acetoacetyl-CoA(4-) ⇌ (S)-3-hydroxybutanoyl-CoA(4-) + NAD(+) | intracellular | 1.1.1.157, 1.1.1.211, 1.1.1.35 | Dsui_0318 or Dsui_0323 or Dsui_2330 | -
(S)-3-Hydroxybutanoyl-CoA hydro-lyase | H2O + crotonoyl-CoA(4-) ⇌ (S)-3-hydroxybutanoyl-CoA(4-) | intracellular | 4.2.1.-, 4.2.1.116, 4.2.1.17, 4.2.1.55 | Dsui_0323 or Dsui_1378 or MetaCyc_GHAS_502_MONOMER or MetaCyc_GHAS_521_MONOMER or MetaCyc_GHAS_981_MONOMER or MetaCyc_GHAS_1378_MONOMER or MetaCyc_GHAS_2041_MONOMER or MetaCyc_GHAS_2806_MONOMER or MetaCyc_GHAS_3388_MONOMER | -
5-methyltetrahydrofolate:NAD+ oxidoreductase | H(+) + NADH(2-) + (6R)-5,10-methylenetetrahydrofolate ⇌ 5-methyltetrahydrofolate(2-) + NAD(+) | intracellular | 1.5.1.20 | Dsui_0640 or MetaCyc_GHAS_640_MONOMER | -
isocitrate hydro-lyase (cis-aconitate-forming) | H2O + cis-aconitate(3-) ⇌ isocitrate(3-) | intracellular | 4.2.1.3 | Dsui_2205 or Dsui_2347 | -
Isocitrate:NADP+ oxidoreductase (decarboxylating) | CO(2) + 2-oxoglutarate + NADPH ⇌ NADP(+) + isocitrate(3-) | intracellular | 1.1.1.42 | Dsui_3295 or Dsui_3296 | -
3-hydroxypropionate:NADP+ oxidoreductase | H(+) + 3-oxopropanoate + NADPH ⇌ NADP(+) + 3-hydroxypropanoate | intracellular | 1.1.1.-, 1.1.1.298 | Dsui_1616 | -
5,10-methylenetetrahydrofolate:NADP+ oxidoreductase | (6R)-5,10-methylenetetrahydrofolate + NADP(+) ⇌ (6R)-5,10-methenyltetrahydrofolate + NADPH | intracellular | 1.5.1.5 | Dsui_0093 or MetaCyc_GHAS_93_MONOMER | -
5,10-Methenyltetrahydrofolate 5-hydrolase (decyclizing) | H2O + (6R)-5,10-methenyltetrahydrofolate ⇌ H(+) + 10-formyltetrahydrofolate(2-) | intracellular | 3.5.4.9, 6.3.4.3 | Dsui_0093 or MetaCyc_GHAS_93_MONOMER | -
Formate:tetrahydrofolate ligase (ADP-forming) | ATP + formate + (6S)-5,6,7,8-tetrahydrofolate ⇌ 10-formyltetrahydrofolate(2-) + ADP + phosphate | intracellular | 3.5.4.9, 6.3.4.3 | Dsui_1003 or Dsui_1545 or Dsui_1595 or MetaCyc_GHAS_93_MONOMER | -
formate:NADP+ oxidoreductase | formate + NADP(+) ⇌ CO(2) + NADPH | intracellular | 1.2.1.2, 1.2.1.43 | Dsui_3280 or Dsui_3281 or Dsui_3282 or MetaCyc_GHAS_3279_MONOMER or MetaCyc_GHAS_3281_MONOMER | -
phosphate:oxaloacetate carboxy-lyase (adding phosphate;phosphoenolpyruvate-forming) | H(+) + oxaloacetate + phosphate ⇌ CO(2) + H2O + phosphoenolpyruvate | intracellular | 4.1.1.31 | Dsui_1603 or Dsui_0131 | -
pyruvate:ferredoxin 2-oxidoreductase (CoA-acetylating) | H(+) + CO(2) + reduced ferredoxin + acetyl-CoA(4-) ⇌ CoA + oxidized ferredoxin + pyruvate | intracellular | 1.2.7.-, 1.2.7.1 | Dsui_1576 or Dsui_1577 or Dsui_1578 or Dsui_2219 | -
2-oxoglutarate:ferredoxin oxidoreductase (decarboxylating) | 2 H(+) + CO(2) + 2 reduced ferredoxin + succinyl-CoA(5-) ⇌ CoA + 2 oxidized ferredoxin + 2-oxoglutarate | intracellular | 1.2.7.3 | Dsui_1576 or Dsui_2217 or Dsui_2218 or Dsui_2219 | -
ATP:pyruvate,water phosphotransferase | H2O + pyruvate + ATP ⇌ 2 H(+) + AMP + phosphoenolpyruvate + phosphate | intracellular | 2.7.9.2 | Dsui_2677 or Dsui_0052 or MetaCyc_GHAS_2676_MONOMER | -
Pyruvate:carbon-dioxide ligase (ADP-forming) | pyruvate + ATP + bicarbonate ⇌ H(+) + oxaloacetate + ADP + phosphate | intracellular | 6.4.1.1 | - | -
acetyl-CoA:oxaloacetate C-acetyltransferase [(pro-S)-carboxymethyl-forming, ADP-phosphorylating] | CoA + citrate + ATP ⇌ acetyl-CoA(4-) + oxaloacetate + ADP + phosphate | intracellular | 2.3.3.8, 4.1.3.6 | Dsui_2216 or Dsui_2208 | -
Acetate:CoA ligase (AMP-forming) | diphosphate(3-) + AMP + acetyl-CoA(4-) ⇌ CoA + acetate + ATP | intracellular | 6.2.1.1 | Dsui_2003 or Dsui_2187 or MetaCyc_GHAS_2003_MONOMER | -
ATP:acetate phosphotransferase | acetyl phosphate(2-) + ADP ⇌ acetate + ATP | intracellular | 2.7.2.1, 2.7.2.15 | Dsui_3033 or MetaCyc_GHAS_3032_MONOMER | -
Acetyl-CoA:acetyl-CoA C-acetyltransferase | CoA + acetoacetyl-CoA(4-) ⇌ 2 acetyl-CoA(4-) | intracellular | 2.3.1.16, 2.3.1.9 | Dsui_0325 or Dsui_0976 or Dsui_3239 | -
acetyl-CoA:phosphate acetyltransferase | CoA + acetyl phosphate(2-) ⇌ acetyl-CoA(4-) + phosphate | intracellular | 2.3.1.8 | Dsui_3032 or MetaCyc_GHAS_3031_MONOMER | -
Acetyl-CoA:carbon-dioxide ligase (ADP-forming) | H(+) + malonyl-CoA(5-) + ADP + phosphate ⇌ acetyl-CoA(4-) + ATP + bicarbonate | intracellular | 6.4.1.2 | Dsui_0388 or Dsui_0389 or Dsui_3166 or Dsui_3190 | -
Propanoyl-CoA:carbon-dioxide ligase (ADP-forming) | H(+) + (S)-methylmalonyl-CoA(5-) + ADP + phosphate ⇌ ATP + bicarbonate + propionyl-CoA(4-) | intracellular | 6.4.1.3 | Dsui_0516 or Dsui_0517 | -
citrate hydro-lyase (cis-aconitate-forming) | H2O + cis-aconitate(3-) ⇌ citrate | intracellular | 4.2.1.3, 4.2.1.4 | Dsui_2205 or Dsui_2347 or MetaCyc_GHAS_2205_MONOMER or MetaCyc_GHAS_2346_MONOMER | -
(R)-Methylmalonyl-CoA CoA-carbonylmutase | succinyl-CoA(5-) ⇌ (R)-methylmalonyl-CoA(5-) | intracellular | 5.4.99.2 | Dsui_0519 or Dsui_1105 | -
3-Hydroxypropionyl-CoA hydro-lyase | H2O + acryloyl-CoA(4-) ⇌ 3-hydroxypropanoyl-CoA(4-) | intracellular | 4.2.1.116, 4.2.1.17 | Dsui_0323 or Dsui_1378 | -